One subsystem of AGORA2 Escherichia coli KTE208, a genome-scale metabolic model of Escherichia coli KTE208, version 2.01: 21 reactions and 39 genes.

- L-aspartate + ATP → 4-Phospho-L-aspartate + ADP in the cytosol. aspartate kinase, irreversible, encoded by 1181754.3.183.peg or 1181754.3.4643.peg or 1181754.3.4725.peg.
- L-Aspartate 4-semialdehyde + NADP+ + phosphate ⇌ 4-Phospho-L-aspartate + H+ + NADPH in the cytosol. aspartate-semialdehyde dehydrogenase (EC 1.2.1.11), encoded by 1181754.3.2833_2.peg or 1181754.3.4072_2.peg.
- Choline + NAD+ → betaine aldehyde + H+ + NADH in the cytosol. choline dehydrogenase (EC 1.1.1.-, 1.1.1.1), encoded by A15Q_RS21700 or (WP_001058802.1 or WP_000645191.1 or WP_000135343.1 or WP_001362455.1 or A15Q_RS00700 or A15Q_RS21610 or A15Q_RS15690 or A15Q_RS16585 or A15Q_RS04075).
- betaine aldehyde + H2O + NAD+ → glycine betaine + 2 H+ + NADH in the cytosol. betaine-aldehyde dehydrogenase (EC 1.2.1.8), encoded by A15Q_RS21695.
- betaine aldehyde + H2O + NADP+ → glycine betaine + 2 H+ + NADPH in the cytosol. betaine-aldehyde dehydrogenase (EC 1.2.1.8), encoded by A15Q_RS21695.
- L-homoserine + NAD+ ⇌ L-Aspartate 4-semialdehyde + H+ + NADH in the cytosol. homoserine dehydrogenase (NADH) (EC 1.1.1.3), encoded by 1181754.3.183_1.peg or 1181754.3.4643_1.peg.
- L-homoserine + NADP+ ⇌ L-Aspartate 4-semialdehyde + H+ + NADPH in the cytosol. homoserine dehydrogenase (NADPH) (EC 1.1.1.3), encoded by 1181754.3.183.peg or 1181754.3.4643.peg.
- ATP + L-homoserine → ADP + H+ + O-phosphonato-L-homoserine(2-) in the cytosol. homoserine kinase (EC 2.7.1.39), encoded by 1181754.3.184_6.peg.
- H2O + O-phosphonato-L-homoserine(2-) → phosphate + L-threonine in the cytosol. Threonine Synthase (EC 4.2.3.1), encoded by 1181754.3.185.peg.
- L-threonine → Acetaldehyde + Glycine in the cytosol. Threonine aldolase, encoded by 1181754.3.1203.peg.
- Glycine + H+ + Lipoylprotein → S-Aminomethyldihydrolipoylprotein + CO2 in the cytosol. glycine-cleavage complex (EC 1.4.4.2), encoded by A15Q_RS08040.
- S-Aminomethyldihydrolipoylprotein + 5,6,7,8-Tetrahydrofolate → Dihydrolipolprotein + 5,10-Methylenetetrahydrofolate + Ammonium in the cytosol. glycine cleavage complex (EC 2.1.2.10), encoded by (A15Q_RS08035 and A15Q_RS08030) or (A15Q_RS10095 or WP_001028614.1).
- Dihydrolipolprotein + NAD+ → H+ + Lipoylprotein + NADH in the cytosol. glycine-cleavage complex (EC 1.8.1.4), encoded by A15Q_RS22830 or (A15Q_RS08040 and A15Q_RS08035) or unknown genes and A15Q_RS08035).
- L-serine + 5,6,7,8-Tetrahydrofolate ⇌ Glycine + H2O + 5,10-Methylenetetrahydrofolate in the cytosol. Glycine Hydroxymethyltransferase, Reversible (EC 2.1.2.1), encoded by 1181754.3.3052.peg.
- Acetyl-CoA + Glycine ⇌ L-2-amino-3-oxobutanoic acid + CoA in the cytosol. glycine C-acetyltransferase (EC 2.3.1.29), encoded by 1181754.3.3635_5.peg or 1181754.3.4307_4.peg.
- NAD+ + L-threonine → L-2-amino-3-oxobutanoic acid + H+ + NADH in the cytosol. L-threonine dehydrogenase (EC 1.1.1.103), encoded by 1181754.3.4306.peg.
- L-threonine → 2-Oxobutanoate + Ammonium in the cytosol. L-Threonine Deaminase (EC 4.3.1.19), encoded by 1181754.3.3776_2.peg or 1181754.3.4470_3.peg.
- H2O + H+ + O-Carbamoyl-L-serine ⇌ CO2 + 2 Ammonium + Pyruvate in the cytosol. O-carbamoyl-L-serine ammonia-lyase (decarboxylating; pyruvate-forming), encoded by WP_000624291.1 or WP_000626404.1.
- 3-phosphonatooxypyruvate(3-) + L-glutamate → 2-Oxoglutarate + O-Phospho-L-serine in the cytosol. Phosphoserine Transaminase (EC 2.6.1.52), encoded by 1181754.3.1240_2.peg.
- H2O + O-Phospho-L-serine → phosphate + L-serine in the cytosol. Phosphoserine Phosphatase (L-Serine) (EC 3.1.3.3), encoded by 1181754.3.160_4.peg.
- D-serine → Ammonium + Pyruvate in the cytosol. d_Serine deaminase (EC 4.3.1.18), encoded by WP_000426461.1 or A15Q_RS10700.

Subsystem: Glycine, serine, alanine, and threonine metabolism